Cofactor and Prosthetic Group Biosynthesis in Actinobacillus succinogenes 130Z
Subsystem of KBase model GCF_000017245.1, a genome-scale metabolic model of Actinobacillus succinogenes 130Z. It holds 6 reactions and 4 genes.
The model file names no subsystems; reactions are grouped by the subsystem or pathway that their identifiers have in BiGG, VMH, KEGG or MetaCyc, so a group may be only a fragment of its pathway.

1. Biotin synthase, EC 2.8.1.6
   S-Adenosyl-L-methionine + S + Dethiobiotin → L-Methionine + H+ + BIOT + 5'-Deoxyadenosine  (cytosol)
   Genes: ASUC_RS05950

2. 2C-methyl-D-erythritol 2,4 cyclodiphosphate dehydratase
   NADH + H+ + 2-C-methyl-D-erythritol2-4-cyclodiphosphate → H2O + NAD + 1-Hydroxy-2-methyl-2-butenyl 4-diphosphate  (cytosol)
   Genes: ASUC_RS10480

3. protoporphyrinogen oxidase (anaerobic), EC 1.3.3.4
   3 Fumarate + ProtoporphyrinogenIX ⇌ 3 Succinate + Protoporphyrin  (cytosol)
   Genes: ASUC_RS02645

4. S-adenosylmethione:2-demethylmenaquinone methyltransferase
   S-Adenosyl-L-methionine + 2-Demethylmenaquinone 8 → S-Adenosyl-homocysteine + H+ + Menaquinone 8  (cytosol)
   Genes: ASUC_RS03270

5. thiazole phosphate synthesis
   ATP + L-Tyrosine + L-Cysteine + 1-deoxy-D-xylulose5-phosphate → H2O + CO2 + PPi + AMP + L-Alanine + 2 H+ + 4-Methyl-5--2-phosphoethyl-thiazole + 4-Hydroxy-benzylalcohol  (cytosol)

6. 4-amino-2-methyl-5-phosphomethylpyrimidine synthetase
   H2O + NAD + AIR → NADH + 2 Formate + 4 H+ + 4-Amino-5-phosphomethyl-2-methylpyrimidine  (cytosol)

Genes: ASUC_RS05950, ASUC_RS10480, ASUC_RS02645, ASUC_RS03270